One subsystem of SRR22360824_bin.10 (ParkinsonLab/Chicken_microbiome), a genome-scale metabolic model of an organism or community that the file does not name: 18 reactions and 1 gene.

1. Tryptamine:oxygen oxidoreductase(deaminating)(flavin-containing), EC 1.4.3.21, 1.4.3.4, 1.4.3.9
   H2O + O2 + Tryptamine -> H2O2 + NH3 + Indoleacetaldehyde  (cytosol)
   Genes: k141_72028_1426_272

2. Tyramine:oxygen oxidoreductase(deaminating)(flavin-containing), EC 1.4.3.21, 1.4.3.4, 1.4.3.9
   H2O + O2 + Tyramine -> H2O2 + NH3 + 4-Hydroxyphenylacetaldehyde  (cytosol)
   Genes: k141_72028_1426_272

3. Aminoacetone:oxygen oxidoreductase(deaminating)(flavin-containing), EC 1.4.3.21, 1.4.3.4, 1.4.3.9
   H2O + O2 + Aminoacetone -> H2O2 + NH3 + 2-Oxopropanal  (cytosol)
   Genes: k141_72028_1426_272

4. 4-[(1R)-2-Amino-1-hydroxyethyl]-1,2-benzenediol:oxygen oxidoreductase(deaminating)(flavin-containing), EC 1.4.3.21, 1.4.3.4, 1.4.3.9
   H2O + O2 + Arterenol -> H2O2 + NH3 + 3,4-Dihydroxymandelaldehyde  (cytosol)
   Genes: k141_72028_1426_272

5. Phenethylamine:oxygen oxidoreductase (deaminating), EC 1.4.3.21, 1.4.3.4, 1.4.3.9
   H2O + O2 + Phenethylamine -> H2O2 + NH3 + alpha-Tolualdehyde  (cytosol)
   Genes: k141_72028_1426_272

6. 5-Hydroxytryptamine:oxygen oxidoreductase(deaminating)(flavin-containing), EC 1.4.3.21, 1.4.3.4, 1.4.3.9
   H2O + O2 + Serotonin -> H2O2 + NH3 + 5-Hydroxyindoleacetaldehyde  (cytosol)
   Genes: k141_72028_1426_272

7. 4-[(1R)-1-Hydroxy-2-(methylamino)ethyl]-1,2-benzenediol:oxygen oxidoreductase(deaminating)(flavin-containing), EC 1.4.3.21, 1.4.3.4, 1.4.3.9
   H2O + O2 + L-Adrenaline -> H2O2 + 3,4-Dihydroxymandelaldehyde + Methanamine  (cytosol)
   Genes: k141_72028_1426_272

8. N-Acetylputrescine:oxygen oxidoreductase(deaminating)(flavin-containing), EC 1.4.3.21, 1.4.3.4, 1.4.3.9
   H2O + O2 + N-Acetylputrescine -> H2O2 + NH3 + N4-Acetylaminobutanal  (cytosol)
   Genes: k141_72028_1426_272

9. 4-(2-Aminoethyl)-1,2-benzenediol:oxygen oxidoreductase(deaminating)(flavin-containing), EC 1.4.3.21, 1.4.3.4, 1.4.3.9
   H2O + O2 + Dopamine -> H2O2 + NH3 + Protocatechuatealdehyde  (cytosol)
   Genes: k141_72028_1426_272

10. N-Methylhistamine:oxygen oxidoreductase (deaminating) (copper-containing), EC 1.4.3.21, 1.4.3.4, 1.4.3.9
   H2O + O2 + 3-Methylhistamine -> H2O2 + NH3 + Methylimidazoleacetaldehyde  (cytosol)
   Genes: k141_72028_1426_272

11. 3-Methoxytyramine:oxygen oxidoreductase (deaminating) (copper-containing), EC 1.4.3.21, 1.4.3.4, 1.4.3.9
   H2O + O2 + 3-Methoxytyramine -> H2O2 + NH3 + 3-Methoxy-4-hydroxyphenylacetaldehyde  (cytosol)
   Genes: k141_72028_1426_272

12. L-Normetanephrine:oxygen oxidoreductase (deaminating) (copper-containing), EC 1.4.3.21, 1.4.3.4, 1.4.3.9
   H2O + O2 + L-Normetanephrine -> H2O2 + NH3 + 3-Methoxy-4-hydroxyphenylglycolaldehyde  (cytosol)
   Genes: k141_72028_1426_272

13. L-Metanephrine:oxygen oxidoreductase (deaminating) (flavin-containing), EC 1.4.3.21, 1.4.3.4, 1.4.3.9
   H2O + O2 + L-Metanephrine -> H2O2 + Methanamine + 3-Methoxy-4-hydroxyphenylglycolaldehyde  (cytosol)
   Genes: k141_72028_1426_272

14. 3-Hydroxykynurenamine:oxygen oxidoreductase(deaminating)(flavin-containing), EC 1.4.3.21, 1.4.3.4, 1.4.3.9
   O2 + 3-Hydroxykynurenamine -> H2O2 + NH3 + Quinoline-4,8-diol  (cytosol)
   Genes: k141_72028_1426_272

15. 5-Hydroxykynurenamine:oxygen oxidoreductase(deaminating)(flavin-containing), EC 1.4.3.21, 1.4.3.4, 1.4.3.9
   O2 + 5-Hydroxykynurenamine -> H2O2 + NH3 + Quinoline-4,6-diol  (cytosol)
   Genes: k141_72028_1426_272

16. didemethylcitalopram:oxygen oxidoreductase(deaminating)(flavin-containing), EC 1.4.3.21, 1.4.3.4, 1.4.3.9
   H2O + O2 + Didemethylcitalopram -> H2O2 + NH3 + Citalopram aldehyde  (cytosol)
   Genes: k141_72028_1426_272

17. Citalopram:oxygen oxidoreductase(deaminating)(flavin-containing), EC 1.4.3.21, 1.4.3.4, 1.4.3.9
   H2O + O2 + Citalopram -> H2O2 + Citalopram aldehyde + (CH3)2NH  (cytosol)
   Genes: k141_72028_1426_272

18. Demethylcitalopram:oxygen oxidoreductase(deaminating)(flavin-containing), EC 1.4.3.21, 1.4.3.4, 1.4.3.9
   H2O + O2 + Demethylcitalopram -> H2O2 + Methanamine + Citalopram aldehyde  (cytosol)
   Genes: k141_72028_1426_272

Subsystem: phenylethylamine degradation I